Terpenoid backbone biosynthesis in Escherichia coli P0299917 7
Subsystem of AGORA2 Escherichia coli P0299917 7, a genome-scale metabolic model of Escherichia coli P0299917 7, version 2.01. It holds 16 reactions and 9 genes.

- Glyceraldehyde 3-phosphate + proton + Pyruvate => Carbon dioxide + 1-deoxy-D-xylulose 5-phosphate in the cytosol. 1-deoxy-D-xylulose 5-phosphate synthase (EC 4.1.3.37), encoded by 1116053.3.466.peg.
- 1-deoxy-D-xylulose 5-phosphate + proton + Nicotinamide adenine dinucleotide phosphate - reduced <=> 2-C-methyl-D-erythritol 4-phosphate + Nicotinamide adenine dinucleotide phosphate in the cytosol. 1-deoxy-D-xylulose reductoisomerase, reversible (EC 1.1.1.267), encoded by ECP02999177_RS00850.
- 2-C-methyl-D-erythritol 4-phosphate + CTP + proton => 4-(cytidine 5-diphospho)-2-C-methyl-D-erythritol + Diphosphate in the cytosol. 2-C-methyl-D-erythritol 4-phosphate cytidylyltransferase (EC 2.7.7.60), encoded by ECP02999177_RS15335.
- 4-(cytidine 5-diphospho)-2-C-methyl-D-erythritol + ATP => 2-phospho-4-(cytidine 5-diphospho)-2-C-methyl-D-erythritol + ADP + proton in the cytosol. 4-(cytidine 5-diphospho)-2-C-methyl-D-erythritol kinase (EC 2.7.1.148), encoded by ECP02999177_RS07075.
- 2-phospho-4-(cytidine 5-diphospho)-2-C-methyl-D-erythritol => 2-C-methyl-D-erythritol 2,4-cyclodiphosphate + CMP in the cytosol. 2-C-methyl-D-erythritol 2,4-cyclodiphosphate synthase (EC 4.6.1.12), encoded by ECP02999177_RS15330.
- 2-C-methyl-D-erythritol 2,4-cyclodiphosphate + Nicotinamide adenine dinucleotide - reduced => 1-hydroxy-2-methyl-2-(E)-butenyl 4-diphosphate + Water + Nicotinamide adenine dinucleotide in the cytosol. 2C-methyl-D-erythritol 2,4 cyclodiphosphate dehydratase (EC 1.17.7.1), encoded by ECP02999177_RS14120.
- 1-hydroxy-2-methyl-2-(E)-butenyl 4-diphosphate + proton + Nicotinamide adenine dinucleotide - reduced => Dimethylallyl diphosphate + Water + Nicotinamide adenine dinucleotide in the cytosol. 1-hydroxy-2-methyl-2-(E)-butenyl 4-diphosphate reductase (dmpp) (EC 1.17.1.2), encoded by ECP02999177_RS00120.
- 1-hydroxy-2-methyl-2-(E)-butenyl 4-diphosphate + proton + Nicotinamide adenine dinucleotide phosphate - reduced <=> Dimethylallyl diphosphate + Water + Nicotinamide adenine dinucleotide phosphate in the cytosol. 4-hydroxy-3-methylbut-2-enyl diphosphate reductase (NADP), reversible (EC 1.17.1.2), encoded by ECP02999177_RS00120.
- 1-hydroxy-2-methyl-2-(E)-butenyl 4-diphosphate + proton + Nicotinamide adenine dinucleotide - reduced => Water + Isopentenyl diphosphate + Nicotinamide adenine dinucleotide in the cytosol. 1-hydroxy-2-methyl-2-(E)-butenyl 4-diphosphate reductase (ipdp) (EC 1.17.1.2), encoded by ECP02999177_RS00120.
- 2-trans,6-trans,10-trans-geranylgeranyl diphosphate(3-) + Isopentenyl diphosphate => all-trans-Pentaprenyl diphosphate + Diphosphate in the cytosol. geranylgeranyltranstransferase (EC 2.5.1.81), encoded by ECP02999177_RS17875.
- Isopentenyl diphosphate + all-trans-Pentaprenyl diphosphate => all-trans-Hexaprenyl diphosphate + Diphosphate in the cytosol. trans-pentaprenyltranstransferase (EC 2.5.1.90), encoded by ECP02999177_RS17875.
- all-trans-Hexaprenyl diphosphate + Isopentenyl diphosphate => all-trans-Heptaprenyl diphosphate + Diphosphate in the cytosol. trans-hexaprenyltranstransferase (EC 2.5.1.30), encoded by ECP02999177_RS17875.
- all-trans-Heptaprenyl diphosphate + Isopentenyl diphosphate => all-trans-Octaprenyl diphosphate + Diphosphate in the cytosol. all-trans-Heptaprenyltransferase (EC 2.5.1.90), encoded by ECP02999177_RS17875.
- Farnesyl diphosphate + 4 Isopentenyl diphosphate => all-trans-Heptaprenyl diphosphate + 4 Diphosphate in the cytosol. prenyl transferase (EC 2.5.1.30), no gene assigned.
- 1-hydroxy-2-methyl-2-(E)-butenyl 4-diphosphate + proton + Nicotinamide adenine dinucleotide phosphate - reduced => Water + Isopentenyl diphosphate + Nicotinamide adenine dinucleotide phosphate in the cytosol. isopentenyl-diphosphateNAD(P)+ oxidoreductase (EC 1.17.1.2), encoded by ECP02999177_RS00120.
- 4-hydroxybenzoate + all-trans-Nonaprenyl diphosphate; solanesyl diphosphate <=> Nonaprenyl-4-hydroxybenzoate + Diphosphate in the cytosol. solanesyl-diphosphate:4-hydroxybenzoate nonaprenyltransferase, encoded by ECP02999177_RS22525.